AGORA2 Enterococcus faecalis B1327: Thiamine metabolism
Organism: Enterococcus faecalis B1327
9 reactions and 10 genes.

1. tRNA uracil 4-sulfurtransferase
   Adenylyl-[ThiS protein] + S-sulfanylcysteine-[IscS protein] + NADPH <-> AMP + HS-[IscS protein] + NADP+ + Thiocarboxy-[ThiS protein]  (cytosol)
   Genes: 1151210.3.2449_15.peg

2. thiazole phosphate synthesis
   ATP + L-cysteine + 1-deoxy-D-xylulose 5-phosphate + L-tyrosine -> 4-Hydroxy-benzyl alcohol + 4-Methyl-5-(2-phosphoethyl)-thiazole + L-alanine + AMP + CO2 + H2O + H+ + Diphosphate  (cytosol)
   Genes: unknown genes and (QAI_RS14850 or QAI_RS12880) and unknown gene

3. thiamine-phosphate diphosphorylase, EC 2.5.1.3
   2-Methyl-4-amino-5-hydroxymethylpyrimidine diphosphate + 4-Methyl-5-(2-phosphoethyl)-thiazole + H+ -> Diphosphate + Thiamin monophosphate  (cytosol)
   Genes: QAI_RS15805

4. Thiamine-phosphate diphosphorylase
   2-Methyl-4-amino-5-hydroxymethylpyrimidine diphosphate + 4-Methyl-5-[2-(phosphonooxy)ethyl]-1,3-thiazole-2-carboxylate + 2 H+ <-> CO2 + Diphosphate + Thiamin monophosphate  (cytosol)
   Genes: 1151210.3.2299_5.peg

5. Thiamin Pyrophosphokinase (Ec 2.7.6.2)
   ATP + Thiamin -> AMP + H+ + Thiamine diphosphate  (cytosol)
   Genes: QAI_RS17775

6. thiaminase, EC 3.5.99.2
   H2O + Thiamin -> 4-Amino-5-hydroxymethyl-2-methylpyrimidine + 4-Methyl-5-(2-hydroxyethyl)-thiazole + H+  (cytosol)
   Genes: QAI_RS15760

7. hydroxymethylpyrimidine kinase (ATP), EC 2.7.1.49
   4-Amino-5-hydroxymethyl-2-methylpyrimidine + ATP -> 4-Amino-2-methyl-5-phosphomethylpyrimidine + ADP + H+  (cytosol)
   Genes: QAI_RS15800

8. phosphomethylpyrimidine kinase, EC 2.7.4.7
   4-Amino-2-methyl-5-phosphomethylpyrimidine + ATP -> 2-Methyl-4-amino-5-hydroxymethylpyrimidine diphosphate + ADP  (cytosol)
   Genes: 1151210.3.2298_18.peg

9. hydroxyethylthiazole kinase, EC 2.7.1.50
   4-Methyl-5-(2-hydroxyethyl)-thiazole + ATP -> 4-Methyl-5-(2-phosphoethyl)-thiazole + ADP + H+  (cytosol)
   Genes: QAI_RS15810

Genes: QAI_RS15810, QAI_RS15800, 1151210.3.2298_18.peg, 1151210.3.2449_15.peg, QAI_RS14850, QAI_RS12880, QAI_RS17775, QAI_RS15760, QAI_RS15805, 1151210.3.2299_5.peg